Path2Models BMID000000140935: Reactions with no subsystem (part 1 of 5)
Organism: Oceanobacillus iheyensis (strain DSM 14371 / JCM 11309 / KCTC 3954 / HTE831)
753 reactions and 487 genes.

1. Cystathionine L-homocysteine-lyase (deaminating), EC 4.4.1.8
   H2O + cystathionine <-> homocysteine zwitterion + NH4(+) + pyruvate  (intracellular)
   Genes: OB1109 or OB2338

2. MNXR24226_i
   H(+) + NH4(+) <-> NH4(+)  (intracellular)

3. MNXR62931_i, EC 1.4.3.19
   H(+) + 2-iminoacetate + H2O <-> NH4(+) + glyoxylate  (intracellular)

4. MNXR22522_i
   2 H2O + acetyl-CoA(4-) <-> 5 H(+) + CoA + glyoxylate  (intracellular)

5. MNXR3074_i, EC 4.1.3.1
   D-threo-isocitrate(3-) <-> succinate(2-) + glyoxylate  (intracellular)
   Genes: MetaCyc_GI2A_2486_MONOMER

6. succinate:acceptor oxidoreductase, EC 1.3.99.1
   AH2 + fumarate(2-) <-> succinate(2-) + an oxidized electron acceptor  (intracellular)
   Genes: OB2112 or OB2113 or OB2114 or MetaCyc_GI2A_2193_MONOMER or MetaCyc_GI2A_2195_MONOMER

7. MNXR62687_i, EC 1.3.99.-
   3-oxo-24-ethyl-cholest-4,24-dien-26-oyl-CoA + AH2 <-> 3-oxo-24-ethyl-cholest-4-en-26-oyl-CoA + an oxidized electron acceptor  (intracellular)

8. MNXR22363_i, EC 6.2.1.-
   2 H(+) + 3-oxo-24-ethyl-cholest-4-en-26-oate + CoA + ATP <-> 3-oxo-24-ethyl-cholest-4-en-26-oyl-CoA + diphosphate(3-) + AMP  (intracellular)

9. squalene synthase, EC 2.5.1.21
   H(+) + 2 Farnesyl diphosphate + NADPH <-> 2 diphosphate(3-) + squalene + NADP(+)  (intracellular)
   Genes: OB0469

10. MNXR23869_i, EC 1.3.1.39
   H(+) + NADPH + a trans oct-2-enoyl-[acp] <-> NADP(+) + an octanoyl-[acp]  (intracellular)

11. MNXR63794_i, EC 2.3.1.41
   H(+) + an octanoyl-[acp] + malonyl-CoA <-> CoA + CO(2) + a 3-oxo-decanoyl-[acp]  (intracellular)
   Genes: MetaCyc_GI2A_1134_MONOMER or MetaCyc_GI2A_1250_MONOMER or MetaCyc_GI2A_1278_MONOMER or MetaCyc_GI2A_1279_MONOMER or MetaCyc_GI2A_2298_MONOMER

12. MNXR37882_i, EC 2.3.1.41
   CO(2) + a 3-oxo-decanoyl-[acp] + holo-[acyl-carrier protein] <-> an octanoyl-[acp] + a malonyl-[acp]  (intracellular)
   Genes: MetaCyc_GI2A_1278_MONOMER or MetaCyc_GI2A_1279_MONOMER

13. MNXR23950_i, EC 1.3.1.9
   H(+) + NADH(2-) + a trans oct-2-enoyl-[acp] <-> an octanoyl-[acp] + NAD(+)  (intracellular)

14. MNXR63989_i, EC 2.3.1.181
   an octanoyl-[acp] + lipoylprotein <-> a [lipoyl-carrier protein] N6-octanoyl-L-lysine + holo-[acyl-carrier protein]  (intracellular)

15. MNXR63990_i, EC 2.8.1.8
   2 5'-deoxyadenosine + 2 L-methionine zwitterion + a [lipoyl-carrier protein] N6-lipoyl-L-lysine <-> 2 S-adenosyl-L-methionine + a [lipoyl-carrier protein] N6-octanoyl-L-lysine + 2 hydrogen sulfide  (intracellular)
   Genes: MetaCyc_GI2A_1364_MONOMER

16. MNXR63877_i
   ATP + octanoate + lipoylprotein <-> diphosphate(3-) + AMP + a [lipoyl-carrier protein] N6-octanoyl-L-lysine  (intracellular)
   Genes: MetaCyc_GI2A_1248_MONOMER or MetaCyc_GI2A_1363_MONOMER

17. MNXR63935_i, EC 2.5.1.75
   Dimethylallyl diphosphate + polynucleotide <-> diphosphate(3-) + a tRNA containing N6-dimethylallyladenosine  (intracellular)
   Genes: MetaCyc_GI2A_1712_MONOMER

18. MNXR24114_i, EC 2.7.7.63
   H(+) + an apo glycine-cleavage complex H protein + lipoate + ATP <-> diphosphate(3-) + AMP + a [glycine-cleavage complex H protein] N6-lipoyl-L-lysine  (intracellular)
   Genes: MetaCyc_GI2A_1248_MONOMER or MetaCyc_GI2A_1363_MONOMER

19. MNXR62758_i, EC 2.7.7.63
   AMP + a [glycine-cleavage complex H protein] N6-lipoyl-L-lysine <-> an apo glycine-cleavage complex H protein + lipoyl-AMP(1-)  (intracellular)
   Genes: MetaCyc_GI2A_1248_MONOMER or MetaCyc_GI2A_1363_MONOMER

20. MNXR63595_i, EC 2.7.7.63
   AMP + a [lipoyl-carrier protein] N6-lipoyl-L-lysine <-> lipoyl-AMP(1-) + lipoylprotein  (intracellular)
   Genes: MetaCyc_GI2A_1248_MONOMER or MetaCyc_GI2A_1363_MONOMER

21. MNXR62751_i, EC 3.5.1.-
   H2O + a [lipoyl-carrier protein] N6-lipoyl-L-lysine <-> lipoate + lipoylprotein  (intracellular)

22. MNXR22786_i
   H(+) + ribose-1-arsenate + dihydrolipoate <-> lipoate + aldehydo-D-ribose + arsenite(1-)  (intracellular)
   Genes: MetaCyc_GI2A_2472_MONOMER or MetaCyc_GI2A_2506_MONOMER

23. MNXR24255_i
   beta-D-ribose <-> aldehydo-D-ribose  (intracellular)

24. MNXR62118_i, EC 2.7.1.15
   H(+) + ADP + D-ribose 5-phosphate <-> aldehydo-D-ribose + ATP  (intracellular)
   Genes: MetaCyc_GI2A_2662_MONOMER

25. MNXR20082_i, EC 3.2.2.7
   H2O + adenosine <-> adenine + aldehydo-D-ribose  (intracellular)

26. MNXR5507_i, EC 3.2.2.-
   H2O + cytidine <-> aldehydo-D-ribose + cytosine  (intracellular)

27. MNXR6175_i, EC 3.2.2.3
   H2O + uridine <-> uracil + aldehydo-D-ribose  (intracellular)
   Genes: MetaCyc_GI2A_2516_MONOMER

28. MNXR24172_i, EC 3.2.2.1
   H2O + guanosine <-> aldehydo-D-ribose + guanine  (intracellular)
   Genes: MetaCyc_GI2A_2516_MONOMER

29. MNXR37246_i, EC 3.2.2.1
   H2O + purine ribonucleoside <-> aldehydo-D-ribose + purine nucleobase  (intracellular)
   Genes: MetaCyc_GI2A_2516_MONOMER

30. MNXR24171_i, EC 3.2.2.1
   H2O + xanthosine <-> aldehydo-D-ribose + 9H-xanthine  (intracellular)
   Genes: MetaCyc_GI2A_2516_MONOMER

31. MNXR20463_i, EC 3.2.2.2
   H2O + inosine <-> aldehydo-D-ribose + hypoxanthine  (intracellular)

32. MNXR23436_i
   H2O + hypoxanthine <-> 6,8-dihydroxypurine  (intracellular)

33. MNXR23439_i
   H2O + 8-hydroxypurine <-> 6,8-dihydroxypurine  (intracellular)

34. MNXR63612_i
   H2O + 6,8-dihydroxypurine <-> 4 H(+) + urate  (intracellular)

35. MNXR26379_i, EC 1.17.1.4
   2 H(+) + NADH(2-) + urate <-> 9H-xanthine + H2O + NAD(+)  (intracellular)

36. 2-Propyn-1-al:NAD+ oxidoreductase, EC 1.2.1.3
   H2O + prop-2-ynal + NAD(+) <-> 2 H(+) + NADH(2-) + propynoate  (intracellular)
   Genes: OB0222 or OB0484 or OB0861 or OB1857 or OB2534 or OB2707 or OB2840

37. pyruvate:NAD+ 2-oxidoreductase (CoA-acetylating), EC 1.2.1.-, 1.2.1.51, 1.2.4.1, 1.8.1.4, 2.3.1.12
   CoA + pyruvate + NAD(+) <-> NADH(2-) + CO(2) + acetyl-CoA(4-)  (intracellular)
   Genes: OB1412 or OB1413 or OB1414 or OB1415 or OB1867 or OB2875 or OB2876 or OB2877 or MetaCyc_GI2A_1497_MONOMER

38. Acetyl-CoA:carbon-dioxide ligase (ADP-forming), EC 6.4.1.2
   acetyl-CoA(4-) + Carboxybiotin-carboxyl-carrier protein <-> malonyl-CoA(5-) + Holo-[carboxylase]  (intracellular)
   Genes: OB1696 or OB1697 or OB1885 or OB1886 or OB2173 or OB2174

39. biotin-carboxyl-carrier-protein:carbon-dioxide ligase (ADP-forming), EC 6.3.4.14
   ATP + bicarbonate + Holo-[carboxylase] <-> Carboxybiotin-carboxyl-carrier protein + ADP + phosphate  (intracellular)
   Genes: OB1696 or OB1885 or OB1697 or OB1886 or OB2173 or OB2174

40. MNXR55828_i, EC 2.3.1.12
   (R)-dihydrolipoamide + acetyl-CoA(4-) <-> CoA + S-acetyldihydrolipoamide  (intracellular)
   Genes: MetaCyc_GI2A_1496_MONOMER or MetaCyc_GI2A_2965_MONOMER

41. MNXR24111_i, EC 2.3.1.12
   CoA + a [pyruvate dehydrogenase E2 protein] N6-S-acetyldihydrolipoyl-L-lysine <-> a [pyruvate dehydrogenase E2 protein] N6-dihydrolipoyl-L-lysine + acetyl-CoA(4-)  (intracellular)
   Genes: MetaCyc_GI2A_1496_MONOMER or MetaCyc_GI2A_2965_MONOMER

42. MNXR24110_i, EC 1.8.1.4
   H(+) + NADH(2-) + a [pyruvate dehydrogenase E2 protein] N6-lipoyl-L-lysine <-> a [pyruvate dehydrogenase E2 protein] N6-dihydrolipoyl-L-lysine + NAD(+)  (intracellular)
   Genes: MetaCyc_GI2A_1497_MONOMER or MetaCyc_GI2A_1942_MONOMER

43. 2-Oxoglutarate dehydrogenase complex, EC 1.2.1.52, 1.2.4.2, 1.8.1.4, 2.3.1.61
   CoA + 2-oxoglutarate + NAD(+) <-> NADH(2-) + CO(2) + succinyl-CoA(5-)  (intracellular)
   Genes: OB1089 or OB1090 or OB1415 or OB1867

44. 3-methyl-2-oxobutanoate:[dihydrolipoyllysine-residue (2-methylpropanoyl)transferase] lipoyllysine 2-oxidoreductase (decarboxylating, acceptor-2-methylpropanoylating), EC 1.2.4.4
   H(+) + 3-methyl-2-oxobutanoate + Enzyme N6-(lipoyl)lysine <-> CO(2) + [Dihydrolipoyllysine-residue (2-methylpropanoyl)transferase] S-(2-methylpropanoyl)dihydrolipoyllysine  (intracellular)
   Genes: OB1865 or OB1866

45. (S)-3-Methyl-2-oxopentanoate:[dihydrolipoyllysine-residue (2-methylpropanoyl)transferase] lipoyllysine 2-oxidoreductase (decarboxylating, acceptor-2-methylpropanoylating), EC 1.2.4.4
   H(+) + (S)-3-methyl-2-oxovalerate + Enzyme N6-(lipoyl)lysine <-> CO(2) + [Dihydrolipoyllysine-residue (2-methylpropanoyl)transferase] S-(2-methylbutanoyl)dihydrolipoyllysine  (intracellular)
   Genes: OB1865 or OB1866

46. 4-methyl-2-oxopentanoate:[dihydrolipoyllysine-residue (2-methylpropanoyl)transferase] lipoyllysine 2-oxidoreductase (decarboxylating, acceptor-2-methylpropanoylating), EC 1.2.4.4
   H(+) + 4-methyl-2-oxopentanoate + Enzyme N6-(lipoyl)lysine <-> CO(2) + [Dihydrolipoyllysine-residue (2-methylpropanoyl)transferase] S-(3-methylbutanoyl)dihydrolipoyllysine  (intracellular)
   Genes: OB1865 or OB1866

47. 2-oxoglutarate:[dihydrolipoyllysine-residue succinyltransferase]-lipoyllysine 2-oxidoreductase (decarboxylating, acceptor-succinylating), EC 1.2.4.2
   2 H(+) + 2-oxoglutarate + Enzyme N6-(lipoyl)lysine <-> CO(2) + [Dihydrolipoyllysine-residue succinyltransferase] S-succinyldihydrolipoyllysine  (intracellular)
   Genes: OB1089 or OB1090 or OB1415 or OB1867

48. RXN-13158.c, EC 1.1.1.85
   NAD(+) + (2R,3S)-3-isopropylmalate(2-) <-> NADH(2-) + CO(2) + 4-methyl-2-oxopentanoate  (intracellular)
   Genes: OB2619 or MetaCyc_GI2A_2705_MONOMER

49. MNXR61998_i, EC 1.2.4.4
   H(+) + 4-methyl-2-oxopentanoate + an [apo BCAA dehydrogenase E2 protein] N6-lipoyl-L-lysine <-> a [apo BCAA dehydrogenase E2 protein] N6-S-[3-methylbutanoyl]dihydrolipoyl-L-lysine + CO(2)  (intracellular)
   Genes: MetaCyc_GI2A_1939_MONOMER or MetaCyc_GI2A_1940_MONOMER or MetaCyc_GI2A_1941_MONOMER

50. MNXR61993_i, EC 2.3.1.168
   a [apo BCAA dehydrogenase E2 protein] N6-S-[3-methylbutanoyl]dihydrolipoyl-L-lysine + CoA <-> an [apo BCAA dehydrogenase E2 protein] N6-dihydrolipoyl-L-lysine + isovaleryl-CoA  (intracellular)
   Genes: MetaCyc_GI2A_1939_MONOMER

51. MNXR22918_i, EC 1.8.1.4
   H(+) + NADH(2-) + an [apo BCAA dehydrogenase E2 protein] N6-lipoyl-L-lysine <-> an [apo BCAA dehydrogenase E2 protein] N6-dihydrolipoyl-L-lysine + NAD(+)  (intracellular)
   Genes: MetaCyc_GI2A_1939_MONOMER or MetaCyc_GI2A_1497_MONOMER or MetaCyc_GI2A_1942_MONOMER

52. MNXR19382_i, EC 2.3.1.168
   isobutyryl-CoA + an [apo BCAA dehydrogenase E2 protein] N6-dihydrolipoyl-L-lysine <-> an [apo BCAA dehydrogenase E2 protein] N6-S-[2-methylpropanoyl]dihydrolipoyl-L-lysine + CoA  (intracellular)
   Genes: MetaCyc_GI2A_1939_MONOMER

53. MNXR61463_i, EC 1.2.4.4
   H(+) + 3-methyl-2-oxobutanoate + an [apo BCAA dehydrogenase E2 protein] N6-lipoyl-L-lysine <-> an [apo BCAA dehydrogenase E2 protein] N6-S-[2-methylpropanoyl]dihydrolipoyl-L-lysine + CO(2)  (intracellular)
   Genes: MetaCyc_GI2A_1939_MONOMER or MetaCyc_GI2A_1940_MONOMER or MetaCyc_GI2A_1941_MONOMER

54. MNXR36837_i, EC 2.3.1.41
   CO(2) + a 3-oxoacyl-[acp] + holo-[acyl-carrier protein] <-> a 2,3,4-saturated fatty acyl-[acp] + a malonyl-[acp]  (intracellular)
   Genes: MetaCyc_GI2A_1134_MONOMER or MetaCyc_GI2A_1250_MONOMER or MetaCyc_GI2A_1278_MONOMER or MetaCyc_GI2A_1279_MONOMER or MetaCyc_GI2A_2298_MONOMER

55. MNXR20330_i, EC 1.3.1.9
   H(+) + NADH(2-) + a trans-2-enoyl-[acyl-carrier protein] <-> a 2,3,4-saturated fatty acyl-[acp] + NAD(+)  (intracellular)

56. MNXR63931_i, EC 2.3.1.51
   a 1,2-diacylglycerol-3-phosphate + holo-[acyl-carrier protein] <-> 1-acyl-sn-glycerol 3-phosphate + a 2,3,4-saturated fatty acyl-[acp]  (intracellular)
   Genes: MetaCyc_GI2A_1878_MONOMER

57. acyl-ACP:sn-glycerol-3-phosphate 1-O-acyltransferase, EC 2.3.1.15
   sn-glycerol 3-phosphate(2-) + acyl-[acyl-carrier protein] <-> 1-acyl-sn-glycerol 3-phosphate + holo-[acyl-carrier protein]  (intracellular)
   Genes: MetaCyc_GI2A_1600_MONOMER

58. acyl-ACP:1-acyl-sn-glycerol-3-phosphate 2-O-acyltransferase, EC 2.3.1.51
   a 1,2-diacylglycerol-3-phosphate + holo-[acyl-carrier protein] <-> 1-acyl-sn-glycerol 3-phosphate + acyl-[acyl-carrier protein]  (intracellular)
   Genes: MetaCyc_GI2A_932_MONOMER or MetaCyc_GI2A_1878_MONOMER

59. MNXR61508_i, EC 2.3.1.41
   CO(2) + a 3-oxoacyl-[acp] + holo-[acyl-carrier protein] <-> a malonyl-[acp] + acyl-[acyl-carrier protein]  (intracellular)
   Genes: MetaCyc_GI2A_1278_MONOMER or MetaCyc_GI2A_1279_MONOMER

60. MNXR47463_i, EC 2.3.1.41
   CO(2) + an acetoacetyl-[acp] + holo-[acyl-carrier protein] <-> acetyl-[acyl-carrier protein] + a malonyl-[acp]  (intracellular)
   Genes: MetaCyc_GI2A_1134_MONOMER or MetaCyc_GI2A_1250_MONOMER or MetaCyc_GI2A_2298_MONOMER

61. MNXR62017_i, EC 2.3.1.39
   H(+) + holo-[acyl-carrier protein] + malonyl-CoA <-> CoA + a malonyl-[acp]  (intracellular)
   Genes: MetaCyc_GI2A_1134_MONOMER or MetaCyc_GI2A_1250_MONOMER or MetaCyc_GI2A_1601_MONOMER or MetaCyc_GI2A_2298_MONOMER

62. MNXR37881_i, EC 2.3.1.41
   CO(2) + a 3-oxo-octanoyl-[acp] + holo-[acyl-carrier protein] <-> a malonyl-[acp] + a hexanoyl-[acp]  (intracellular)
   Genes: MetaCyc_GI2A_1278_MONOMER or MetaCyc_GI2A_1279_MONOMER

63. MNXR24531_i, EC 2.3.1.41
   CoA + CO(2) + a 3-oxo-behenoyl-[acp] <-> icosanoyl-CoA(4-) + a malonyl-[acp]  (intracellular)
   Genes: MetaCyc_GI2A_1278_MONOMER or MetaCyc_GI2A_1279_MONOMER

64. MNXR37883_i, EC 2.3.1.41
   CO(2) + a 3-oxo-dodecanoyl-[acp] + holo-[acyl-carrier protein] <-> a decanoyl-[acp] + a malonyl-[acp]  (intracellular)
   Genes: MetaCyc_GI2A_1278_MONOMER or MetaCyc_GI2A_1279_MONOMER

65. MNXR23872_i, EC 1.3.1.39
   H(+) + NADPH + a trans-Δ2-decenoyl-[acp] <-> NADP(+) + a decanoyl-[acp]  (intracellular)

66. MNXR23951_i, EC 1.3.1.9
   H(+) + NADH(2-) + a trans-Δ2-decenoyl-[acp] <-> a decanoyl-[acp] + NAD(+)  (intracellular)

67. MNXR63795_i, EC 2.3.1.41
   H(+) + a decanoyl-[acp] + malonyl-CoA <-> CoA + CO(2) + a 3-oxo-dodecanoyl-[acp]  (intracellular)
   Genes: MetaCyc_GI2A_1134_MONOMER or MetaCyc_GI2A_1250_MONOMER or MetaCyc_GI2A_1278_MONOMER or MetaCyc_GI2A_1279_MONOMER or MetaCyc_GI2A_2298_MONOMER

68. MNXR23874_i, EC 1.1.1.100
   H(+) + NADPH + a 3-oxo-dodecanoyl-[acp] <-> a (R)-3-hydroxydodecanoyl-[acp] + NADP(+)  (intracellular)
   Genes: MetaCyc_GI2A_2881_MONOMER

69. MNXR23875_i, EC 4.2.1.59
   H2O + a trans dodec-2-enoyl-[acp] <-> a (R)-3-hydroxydodecanoyl-[acp]  (intracellular)

70. MNXR23862_i, EC 1.3.1.39
   H(+) + NADPH + a crotonyl-[acp] <-> NADP(+) + a butyryl-[acp]  (intracellular)
   Genes: MetaCyc_GI2A_1134_MONOMER or MetaCyc_GI2A_1250_MONOMER or MetaCyc_GI2A_2298_MONOMER

71. MNXR37880_i, EC 2.3.1.41
   CO(2) + a 3-oxo-hexanoyl-[acp] + holo-[acyl-carrier protein] <-> a butyryl-[acp] + a malonyl-[acp]  (intracellular)
   Genes: MetaCyc_GI2A_1278_MONOMER or MetaCyc_GI2A_1279_MONOMER

72. MNXR23948_i, EC 1.3.1.9
   H(+) + NADH(2-) + a crotonyl-[acp] <-> a butyryl-[acp] + NAD(+)  (intracellular)

73. MNXR63792_i, EC 2.3.1.41
   H(+) + a butyryl-[acp] + malonyl-CoA <-> CoA + CO(2) + a 3-oxo-hexanoyl-[acp]  (intracellular)
   Genes: MetaCyc_GI2A_1134_MONOMER or MetaCyc_GI2A_1250_MONOMER or MetaCyc_GI2A_1278_MONOMER or MetaCyc_GI2A_1279_MONOMER or MetaCyc_GI2A_2298_MONOMER

74. MNXR23864_i, EC 1.1.1.100
   H(+) + NADPH + a 3-oxo-hexanoyl-[acp] <-> an (R)-3-hydroxyhexanoyl-[acp] + NADP(+)  (intracellular)
   Genes: MetaCyc_GI2A_1134_MONOMER or MetaCyc_GI2A_1250_MONOMER or MetaCyc_GI2A_1602_MONOMER or MetaCyc_GI2A_1696_MONOMER or MetaCyc_GI2A_1918_MONOMER or MetaCyc_GI2A_2298_MONOMER or MetaCyc_GI2A_3566_MONOMER

75. MNXR23865_i, EC 4.2.1.59
   H2O + a trans hex-2-enoyl-[acp] <-> an (R)-3-hydroxyhexanoyl-[acp]  (intracellular)

76. MNXR63866_i
   chromium(6+) + dioxygen + 2 NADPH <-> chromium(3+) + hydrogen peroxide + 2 NADP(+)  (intracellular)
   Genes: MetaCyc_GI2A_1114_MONOMER

77. MNXR62989_i, EC 1.1.1.100
   H(+) + NADPH + 3-oxo-docosapentaenoyl-CoA <-> NADP(+) + 3-hydroxy-docosapentaenoyl-CoA  (intracellular)
   Genes: MetaCyc_GI2A_2881_MONOMER or MetaCyc_GI2A_1602_MONOMER or MetaCyc_GI2A_1696_MONOMER or MetaCyc_GI2A_1918_MONOMER or MetaCyc_GI2A_3566_MONOMER

78. MNXR23861_i, EC 1.1.1.100
   H(+) + NADPH + an acetoacetyl-[acp] <-> NADP(+) + a (R)-3-hydroxybutanoyl-[acp]  (intracellular)
   Genes: MetaCyc_GI2A_2881_MONOMER or MetaCyc_GI2A_1134_MONOMER or MetaCyc_GI2A_1250_MONOMER or MetaCyc_GI2A_1602_MONOMER or MetaCyc_GI2A_1696_MONOMER or MetaCyc_GI2A_1918_MONOMER or MetaCyc_GI2A_2298_MONOMER or MetaCyc_GI2A_3566_MONOMER

79. MNXR20006_i, EC 4.2.1.59
   H2O + a crotonyl-[acp] <-> a (R)-3-hydroxybutanoyl-[acp]  (intracellular)
   Genes: MetaCyc_GI2A_1134_MONOMER or MetaCyc_GI2A_1250_MONOMER or MetaCyc_GI2A_2298_MONOMER

80. MNXR62733_i, EC 1.1.1.100
   H(+) + NADPH + 3-oxo-eicosatrienoyl-CoA <-> NADP(+) + 3-hydroxy-eicosatrienoyl-CoA  (intracellular)
   Genes: MetaCyc_GI2A_2881_MONOMER or MetaCyc_GI2A_1602_MONOMER or MetaCyc_GI2A_1696_MONOMER or MetaCyc_GI2A_1918_MONOMER or MetaCyc_GI2A_3566_MONOMER

81. MNXR64086_i, EC 1.1.1.100
   H(+) + a cis-delta17-3-oxo-C36:1-[acp] + NADPH <-> a cis-delta17-3-hydroxyC36:1-[acp] + NADP(+)  (intracellular)
   Genes: MetaCyc_GI2A_1602_MONOMER or MetaCyc_GI2A_1696_MONOMER or MetaCyc_GI2A_1918_MONOMER or MetaCyc_GI2A_3566_MONOMER

82. RXN-14050
   1-pyrroline-3-hydroxy-5-carboxylate + NADP(+) + 2 H2O <-> NADPH + H(+) + 4-hydroxy-L-glutamate: C5H8NO5  (intracellular)
   Genes: MetaCyc_GI2A_1431_MONOMER

83. MNXR20969_i, EC 1.1.1.100
   H(+) + a 3-oxo-cis-Δ9-hexadecenoyl-[acp] + NADPH <-> a 3R-hydroxy cis Δ9-hexadecenoyl-[acp] + NADP(+)  (intracellular)
   Genes: MetaCyc_GI2A_1602_MONOMER or MetaCyc_GI2A_1696_MONOMER or MetaCyc_GI2A_1918_MONOMER or MetaCyc_GI2A_3566_MONOMER

84. MNXR20970_i, EC 4.2.1.59
   a 3R-hydroxy cis Δ9-hexadecenoyl-[acp] <-> a trans-Δ3-cis-Δ9-hexadecenoyl-[acp] + H2O  (intracellular)

85. MNXR20971_i, EC 1.3.1.10
   H(+) + a trans-Δ3-cis-Δ9-hexadecenoyl-[acp] + NADPH <-> NADP(+) + a palmitoleoyl-[acp]  (intracellular)
   Genes: MetaCyc_GI2A_260_MONOMER

86. MNXR36778_i, EC 2.3.1.179
   a 3-oxo-cis-vaccenoyl-[acp] + CO(2) + holo-[acyl-carrier protein] <-> a palmitoleoyl-[acp] + a malonyl-[acp]  (intracellular)

87. MNXR37888_i, EC 3.1.2.14
   H2O + a palmitoleoyl-[acp] <-> H(+) + holo-[acyl-carrier protein] + palmitoleate  (intracellular)

88. RXN3O-5304
   a stearoyl-[acp] + CoA <-> stearoyl-CoA(4-) + holo-[acyl-carrier protein]  (intracellular)
   Genes: MetaCyc_GI2A_1134_MONOMER or MetaCyc_GI2A_1250_MONOMER or MetaCyc_GI2A_2298_MONOMER

89. MNXR64018_i, EC 2.3.1.41
   a cis-delta19-C38:1-[acp] + a malonyl-[acp] <-> a cis-delta21-3-oxo-C40:1-[acp] + CO(2) + holo-[acyl-carrier protein]  (intracellular)
   Genes: MetaCyc_GI2A_1278_MONOMER or MetaCyc_GI2A_1279_MONOMER

90. MNXR64043_i, EC 1.1.1.100
   H(+) + a cis-delta21-3-oxo-C40:1-[acp] + NADPH <-> a cis-delta21-3-hydroxyC40:1-[acp] + NADP(+)  (intracellular)
   Genes: MetaCyc_GI2A_2881_MONOMER

91. MNXR62742_i, EC 1.1.1.100
   H(+) + NADPH + a 3-oxo-docosapentaenoyl [acp] <-> NADP(+) + 3R-hydroxy-docosapentaenoyl [acp]  (intracellular)
   Genes: MetaCyc_GI2A_1134_MONOMER or MetaCyc_GI2A_1250_MONOMER or MetaCyc_GI2A_1602_MONOMER or MetaCyc_GI2A_1696_MONOMER or MetaCyc_GI2A_1918_MONOMER or MetaCyc_GI2A_2298_MONOMER or MetaCyc_GI2A_3566_MONOMER

92. MNXR62516_i, EC 1.2.1.-
   H(+) + H(+) + apo-4'-lycopenoate + NADPH <-> apo-4'-lycopenal + H2O + NADP(+)  (intracellular)
   Genes: MetaCyc_GI2A_259_MONOMER or MetaCyc_GI2A_532_MONOMER or MetaCyc_GI2A_924_MONOMER or MetaCyc_GI2A_2930_MONOMER or MetaCyc_GI2A_3328_MONOMER

93. MNXR64056_i, EC 1.1.1.100
   H(+) + a cis,cis-delta7,25-3-oxo-C44:2-[acp] + NADPH <-> a cis,cis-delta7,25-3-hydroxyC44:2-[acp] + NADP(+)  (intracellular)
   Genes: MetaCyc_GI2A_2881_MONOMER or MetaCyc_GI2A_1602_MONOMER or MetaCyc_GI2A_1696_MONOMER or MetaCyc_GI2A_1918_MONOMER or MetaCyc_GI2A_3566_MONOMER

94. MNXR64080_i, EC 1.1.1.100
   H(+) + a cis-delta5-3-oxo-C24:1-[acp] + NADPH <-> a cis-delta5-3-hydroxyC24:1-[acp] + NADP(+)  (intracellular)
   Genes: MetaCyc_GI2A_1602_MONOMER or MetaCyc_GI2A_1696_MONOMER or MetaCyc_GI2A_1918_MONOMER or MetaCyc_GI2A_3566_MONOMER

95. MNXR23932_i, EC 1.1.1.100
   H(+) + a 3-oxo-stearoyl-[acp] + NADPH <-> a (R)-3-hydroxystearoyl-[acp] + NADP(+)  (intracellular)
   Genes: MetaCyc_GI2A_1134_MONOMER or MetaCyc_GI2A_1250_MONOMER or MetaCyc_GI2A_1602_MONOMER or MetaCyc_GI2A_1696_MONOMER or MetaCyc_GI2A_1918_MONOMER or MetaCyc_GI2A_2298_MONOMER or MetaCyc_GI2A_3566_MONOMER

96. MNXR23933_i, EC 4.2.1.59
   a trans-octadec-2-enoyl-[acp] + H2O <-> a (R)-3-hydroxystearoyl-[acp]  (intracellular)

97. MNXR64017_i, EC 1.1.1.100
   H(+) + a cis,cis-delta15,33-3-oxo-C52:2-[acp] + NADPH <-> a cis,cis-delta15,33-3-hydroxy C52:2-[acp] + NADP(+)  (intracellular)
   Genes: MetaCyc_GI2A_2881_MONOMER or MetaCyc_GI2A_1602_MONOMER or MetaCyc_GI2A_1696_MONOMER or MetaCyc_GI2A_1918_MONOMER or MetaCyc_GI2A_3566_MONOMER

98. MNXR64024_i, EC 1.1.1.100
   H(+) + a cis,cis-delta5,23-3-oxo-C42:2-[acp] + NADPH <-> a cis,cis-delta5,23-3-hydroxyC42:2-[acp] + NADP(+)  (intracellular)
   Genes: MetaCyc_GI2A_2881_MONOMER or MetaCyc_GI2A_1602_MONOMER or MetaCyc_GI2A_1696_MONOMER or MetaCyc_GI2A_1918_MONOMER or MetaCyc_GI2A_3566_MONOMER

99. MNXR3146_i, EC 1.1.1.86
   H(+) + (S)-2-hydroxy-2-ethyl-3-oxobutanoate + NADPH <-> (2R,3R)-2,3-dihydroxy-3-methylpentanoate + NADP(+)  (intracellular)
   Genes: MetaCyc_GI2A_2707_MONOMER

100. aldehyde:NADP+ oxidoreductase, EC 1.2.1.4, 1.2.1.5
   H2O + aldehyde + NADP(+) <-> 2 H(+) + NADPH + fatty acid anion  (intracellular)
   Genes: MetaCyc_GI2A_259_MONOMER or MetaCyc_GI2A_532_MONOMER or MetaCyc_GI2A_924_MONOMER or MetaCyc_GI2A_2930_MONOMER or MetaCyc_GI2A_3328_MONOMER

101. MNXR61872_i, EC 3.5.1.14
   H2O + an N-acylated aliphatic-L-amino acid <-> fatty acid anion + an aliphatic L-amino acid  (intracellular)
   Genes: MetaCyc_GI2A_1232_MONOMER or MetaCyc_GI2A_2883_MONOMER or MetaCyc_GI2A_3038_MONOMER

102. MNXR63220_i, EC 1.2.1.3
   H2O + fatty aldehyde + NAD(+) <-> H(+) + NADH(2-) + fatty acid anion  (intracellular)
   Genes: MetaCyc_GI2A_537_MONOMER or MetaCyc_GI2A_1932_MONOMER or MetaCyc_GI2A_2620_MONOMER

103. Acyl phosphate phosphohydrolase, EC 3.6.1.7
   H(+) + fatty acid anion + phosphate <-> acyl monophosphate + H2O  (intracellular)
   Genes: MetaCyc_GI2A_3342_MONOMER

104. Carboxylic-ester hydrolase, EC 3.1.1.1
   H(+) + fatty acid anion + a primary alcohol <-> carboxylic ester + H2O  (intracellular)
   Genes: MetaCyc_GI2A_2512_MONOMER

105. Monocarboxylic acid amide amidohydrolase, EC 3.5.1.4
   H2O + monocarboxylic acid amide <-> H(+) + NH4(+) + fatty acid anion  (intracellular)
   Genes: MetaCyc_GI2A_2445_MONOMER

106. R07641, EC 6.3.4.16, 6.3.5.5
   2 H(+) + carbamoyl phosphate(2-) + 2 ADP + phosphate <-> NH4(+) + 2 ATP + bicarbonate  (intracellular)
   Genes: MetaCyc_GI2A_1154_MONOMER or MetaCyc_GI2A_1155_MONOMER or MetaCyc_GI2A_1568_MONOMER or MetaCyc_GI2A_1569_MONOMER

107. MNXR61460_i, EC 1.2.1.27
   H(+) + NADH(2-) + bicarbonate + propanoyl-CoA <-> CoA + H2O + 2-methyl-3-oxopropanoate + NAD(+)  (intracellular)
   Genes: MetaCyc_GI2A_879_MONOMER or MetaCyc_GI2A_2823_MONOMER

108. L-Histidinol:NAD+ oxidoreductase, EC 1.1.1.23
   3 H(+) + 2 NADH(2-) + L-histidine zwitterion <-> L-histidinol(1+) + H2O + 2 NAD(+)  (intracellular)
   Genes: OB0551 or MetaCyc_GI2A_596_MONOMER

109. 3-Methylbutanol:NAD(P) oxidoreductase, EC 1.1.1.1, 1.1.1.265
   H(+) + NADH(2-) + 3-methylbutanal <-> isoamylol + NAD(+)  (intracellular)
   Genes: MetaCyc_GI2A_1458_MONOMER or MetaCyc_GI2A_1800_MONOMER or MetaCyc_GI2A_2890_MONOMER or MetaCyc_GI2A_3443_MONOMER or MetaCyc_GI2A_2825_MONOMER

110. RXN66-478
   phytol + NAD(+) <-> phytenal: C20H38O + NADH(2-) + H(+)  (intracellular)
   Genes: MetaCyc_GI2A_1458_MONOMER or MetaCyc_GI2A_1800_MONOMER or MetaCyc_GI2A_2890_MONOMER or MetaCyc_GI2A_3443_MONOMER or MetaCyc_GI2A_2825_MONOMER

111. MNXR22349_i
   NADH(2-) + H2O <-> (6R)-6beta-hydroxy-1,4,5,6-tetrahydronicotinamide adenine dinucleotide  (intracellular)

112. MNXR21100_i, EC 1.1.1.1
   H(+) + NADH(2-) + 3-methoxy-4-hydroxyphenylglycolaldehyde <-> 3-methoxy-4-hydroxyphenylglycol + NAD(+)  (intracellular)
   Genes: MetaCyc_GI2A_1458_MONOMER or MetaCyc_GI2A_1800_MONOMER or MetaCyc_GI2A_2890_MONOMER or MetaCyc_GI2A_3443_MONOMER or MetaCyc_GI2A_2825_MONOMER

113. Secondary_alcohol:NAD+ oxidoreductase, EC 1.1.1.1, 1.1.1.-
   H(+) + NADH(2-) + ketone <-> a secondary alcohol + NAD(+)  (intracellular)
   Genes: MetaCyc_GI2A_1458_MONOMER or MetaCyc_GI2A_1800_MONOMER or MetaCyc_GI2A_2890_MONOMER or MetaCyc_GI2A_3443_MONOMER or MetaCyc_GI2A_2825_MONOMER

114. MNXR22914_i, EC 1.1.1.1
   H(+) + NADH(2-) + 3-methylthiopropanal <-> 3-methylthiopropanol + NAD(+)  (intracellular)
   Genes: MetaCyc_GI2A_1458_MONOMER or MetaCyc_GI2A_1800_MONOMER or MetaCyc_GI2A_2890_MONOMER or MetaCyc_GI2A_3443_MONOMER or MetaCyc_GI2A_2825_MONOMER

115. MNXR62331_i, EC 1.2.1.27
   H(+) + NADH(2-) + bicarbonate + propanoyl-CoA <-> CoA + H2O + NAD(+) + (S)-methylmalonate semialdehyde  (intracellular)

116. RXN-14056
   (R)-methylmalonate-semialdehyde <-> (S)-methylmalonate semialdehyde  (intracellular)

117. MNXR22664_i
   H(+) + NADH(2-) + dipicolinate <-> NAD(+) + (S)-2,3-dihydrodipicolinate  (intracellular)
   Genes: MetaCyc_GI2A_1686_MONOMER or MetaCyc_GI2A_1687_MONOMER

118. R04049, EC 1.1.1.125
   H(+) + NADH(2-) + 3-dehydro-2-deoxy-D-gluconate <-> 2-deoxy-D-gluconate + NAD(+)  (intracellular)
   Genes: MetaCyc_GI2A_2903_MONOMER

119. MNXR3068_i, EC 1.1.1.286, 1.1.1.41
   D-threo-isocitrate(3-) + NAD(+) <-> NADH(2-) + CO(2) + 2-oxoglutarate  (intracellular)
   Genes: MetaCyc_GI2A_2248_MONOMER

120. L-glutamate:ferredoxin oxidoreductase (deaminating), EC 1.4.7.1
   3 H(+) + NH4(+) + 2 reduced ferredoxin + 2-oxoglutarate <-> 2 oxidized ferredoxin + H2O + L-glutamate  (intracellular)
   Genes: MetaCyc_GI2A_762_MONOMER or MetaCyc_GI2A_3499_MONOMER

121. hydrogen:ferredoxin oxidoreductase, EC 1.12.7.2, 1.12.99.-
   2 H(+) + reduced ferredoxin <-> oxidized ferredoxin + H2  (intracellular)

122. R09094
   H(+) + formate <-> CO(2) + H2  (intracellular)

123. MNXR63219_i
   H(+) + a 2(R)-hydroperoxy fatty acid <-> CO(2) + H2O + fatty aldehyde  (intracellular)

124. MNXR64148_i, EC 1.2.1.-
   H2O + fatty aldehyde + NAD(+) <-> 2 H(+) + NADH(2-) + a straight chain 2,3,4-saturated fatty acid  (intracellular)
   Genes: MetaCyc_GI2A_537_MONOMER or MetaCyc_GI2A_1932_MONOMER or MetaCyc_GI2A_2620_MONOMER

125. MNXR64149_i, EC 6.2.1.-
   diphosphate(3-) + AMP + a straight chain 2,3,4-saturated fatty acyl CoA <-> CoA + ATP + a straight chain 2,3,4-saturated fatty acid  (intracellular)

126. MNXR22364_i, EC 1.2.1.-
   2 H(+) + NADH(2-) + 3-oxo-24-ethyl-cholest-4-en-26-oate <-> 3-oxo-24-ethyl-26-al-cholest-4-ene + H2O + NAD(+)  (intracellular)

127. MNXR22365_i, EC 1.1.1.-
   H(+) + NADH(2-) + 3-oxo-24-ethyl-26-al-cholest-4-ene <-> 3-oxo-24-ethyl-26-hydroxy-cholest-4-ene + NAD(+)  (intracellular)

128. MNXR22366_i, EC 1.14.13.-
   H(+) + NADH(2-) + 3-oxo-24-ethyl-cholest-4-ene + dioxygen <-> 3-oxo-24-ethyl-26-hydroxy-cholest-4-ene + H2O + NAD(+)  (intracellular)

129. MNXR22367_i, EC 1.1.1.145
   H(+) + NADH(2-) + 3-oxo-24-ethyl-cholest-5-ene <-> sitosterol + NAD(+)  (intracellular)

130. MNXR22552_i, EC 1.1.1.-
   NADH(2-) + CO(2) + D-ribulose 5-phosphate(2-) <-> 6-phosphonatooxy-D-gluconate + NAD(+)  (intracellular)
   Genes: MetaCyc_GI2A_215_MONOMER

131. MNXR63912_i, EC 1.6.5.3, 1.6.5.9
   H(+) + NADH(2-) + L-glutamine residue <-> an ubiquinol + NAD(+)  (intracellular)
   Genes: MetaCyc_GI2A_2433_MONOMER or MetaCyc_GI2A_3207_MONOMER

132. MNXR63906_i, EC 1.10.3.-
   4 H(+) + 2 H2O + 2 L-glutamine residue <-> 4 H(+) + 2 an ubiquinol + dioxygen  (intracellular)
   Genes: MetaCyc_GI2A_1125_MONOMER or MetaCyc_GI2A_1126_MONOMER

133. MNXR62587_i, EC 1.10.3.10, 1.10.3.11
   5 H(+) + 2 H2O + 2 L-glutamine residue <-> 5 H(+) + 2 an ubiquinol + dioxygen  (intracellular)
   Genes: MetaCyc_GI2A_1125_MONOMER or MetaCyc_GI2A_1126_MONOMER

134. MNXR62271_i, EC 1.1.5.5
   ethanol + L-glutamine residue <-> an ubiquinol + acetaldehyde  (intracellular)
   Genes: MetaCyc_GI2A_1458_MONOMER or MetaCyc_GI2A_1800_MONOMER or MetaCyc_GI2A_2890_MONOMER or MetaCyc_GI2A_3443_MONOMER

135. MNXR64189_i, EC 1.3.5.1
   succinate(2-) + L-glutamine residue <-> an ubiquinol + fumarate(2-)  (intracellular)
   Genes: MetaCyc_GI2A_2194_MONOMER

136. MNXR62045_i, EC 1.6.5.3
   5 H(+) + NADH(2-) + L-glutamine residue <-> 4 H(+) + an ubiquinol + NAD(+)  (intracellular)
   Genes: MetaCyc_GI2A_2433_MONOMER or MetaCyc_GI2A_3207_MONOMER or MetaCyc_GI2A_2075_MONOMER

137. MNXR61449_i, EC 1.10.2.2
   2 a reduced c-type cytochrome + L-glutamine residue <-> an ubiquinol + 2 ferricytochrome c  (intracellular)

138. MNXR63900_i, EC 1.1.5.3
   L-glutamine residue + sn-glycerol 3-phosphate(2-) <-> an ubiquinol + glycerone phosphate  (intracellular)

139. MNXR61961_i, EC 1.1.5.2
   beta-D-glucose + L-glutamine residue <-> an ubiquinol + D-glucono-1,5-lactone  (intracellular)

140. MNXR63948_i, EC 1.3.5.2, 1.3.99.11
   (S)-dihydroorotate + L-glutamine residue <-> an ubiquinol + orotate  (intracellular)
   Genes: MetaCyc_GI2A_1570_MONOMER

141. MNXR63984_i
   H(+) + an ubiquinol + (S)-1-pyrroline-5-carboxylate <-> L-proline + L-glutamine residue  (intracellular)
   Genes: MetaCyc_GI2A_1432_MONOMER

142. MNXR36926_i, EC 3.4.13.9
   L-proline + an L-amino acid <-> a dipeptide with proline at carboxy terminal + H2O  (intracellular)
   Genes: MetaCyc_GI2A_1972_MONOMER or MetaCyc_GI2A_2268_MONOMER or MetaCyc_GI2A_2919_MONOMER

143. MNXR61747_i, EC 3.4.11.5
   L-proline + a peptide <-> a L-prolyl peptide + H2O  (intracellular)
   Genes: MetaCyc_GI2A_1121_MONOMER or MetaCyc_GI2A_2407_MONOMER

144. MNXR55516_i, EC 1.1.5.3, 1.1.99.5
   Ubiquinone-8 + sn-glycerol 3-phosphate(2-) <-> ubiquinol-8 + glycerone phosphate  (intracellular)
   Genes: MetaCyc_GI2A_2557_MONOMER

145. MNXR49865_i, EC 1.1.5.3
   glycerone phosphate + an electron-transfer-related quinol <-> an electron-transfer-related quinone + sn-glycerol 3-phosphate(2-)  (intracellular)
   Genes: MetaCyc_GI2A_2557_MONOMER

146. MNXR49244_i, EC 1.1.5.-
   pyruvate + an electron-transfer-related quinol <-> an electron-transfer-related quinone + (R)-lactate  (intracellular)

147. MNXR61920_i, EC 1.1.2.4
   2 H(+) + 2 a reduced c-type cytochrome + pyruvate <-> 2 ferricytochrome c + (R)-lactate  (intracellular)
   Genes: MetaCyc_GI2A_1337_MONOMER or MetaCyc_GI2A_1439_MONOMER

148. MNXR62554_i, EC 1.7.2.4
   H2O + 2 ferricytochrome c + dinitrogen <-> 2 H(+) + 2 a reduced c-type cytochrome + dinitrogen oxide  (intracellular)